Model Exported from COBRA Toolbox (Rimmi-K/chkn26): beta-Alanine metabolism
Organism: an organism or community that the file does not name
10 reactions and 14 genes.

1. Aminobutyraldehyde dehydrogenase (ABUTD), EC 1.2.1.3
   H2O + NAD+ + 4-Aminobutanal -> 2 H+ + NADH + 4-Aminobutanoate  (cytosol)
   Genes: 426812 or 417615 or 424405

2. aspartate 1-decarboxylase (ASP1DC), EC 4.1.1.15
   H+ + L-aspartate(1-) -> CO2 + beta-alanine  (cytosol)
   Genes: 395743 or 395395

3. L-Histidine:beta-alanine ligase (AMP-forming) Alanine and aspartate metabolism / Histidine metabolism / beta-Alanine metabolism EC:6.3.2.11 (r0283), EC 3.4.13.18, 3.14.13.20
   ATP + beta-alanine + L-histidine -> H+ + AMP + Diphosphate + carnosine  (cytosol)
   Genes: 100359387 or 421013 or 421012

4. Nalpha-(beta-alanyl)-L-histidine hydrolase IR (NBAHH_ir), EC 3.4.13.18, 3.4.13.20
   H2O + carnosine -> beta-alanine + L-histidine  (cytosol)
   Genes: 421012 or 421013

5. 1,3-Diaminopropane:oxygen oxidoreductase (deaminating) (13DAMPPOXe), EC 1.4.3.21
   H2O + O2 + trimethylenediaminium -> Ammonium + Hydrogen peroxide + beta-Aminopropion aldehyde  (unknownCompartment2)
   Genes: 420015

6. beta-Aminopropion aldehyde:NAD+ oxidoreductase (BAMPPALDOX), EC 1.2.1.3
   H2O + NAD+ + beta-Aminopropion aldehyde -> 2 H+ + NADH + beta-alanine  (cytosol)
   Genes: 426812 or 417615 or 424405

7. beta-Aminopropion aldehyde:NAD+ oxidoreductase (m) (BAMPPALDOXm), EC 1.2.1.5
   NAD+ + H2O + beta-Aminopropion aldehyde -> 2 H+ + NADH + beta-alanine  (unknownCompartment5)
   Genes: (428812 and 428813) or 395389

8. 3-Aminopropanoate:2-oxoglutarate aminotransferase (m) (APAT2rm), EC 2.6.1.19
   2-Oxoglutarate + beta-alanine <-> L-glutamate(1-) + 3-oxopropanoate  (unknownCompartment5)
   Genes: 416642

9. Aminobutyraldehyde dehydrogenase (ABUTDm), EC 1.2.1.3
   NAD+ + H2O + 4-Aminobutanal -> 2 H+ + NADH + 4-Aminobutanoate  (unknownCompartment5)
   Genes: 426812

10. aspartate 1-decarboxylase (ASP1DCm), EC 4.1.1.15
   H+ + L-aspartate(1-) -> CO2 + beta-alanine  (unknownCompartment5)
   Genes: 1008419588

Genes: 426812, 417615, 424405, 100359387, 421013, 421012, 395743, 395395, 420015, 428812, 428813, 395389, 416642, 1008419588